Biotin metabolism in Escherichia coli DEC3D
Subsystem of AGORA2 Escherichia coli DEC3D, a genome-scale metabolic model of Escherichia coli DEC3D, version 2.01. It holds 19 reactions and 13 genes.

reaction | equation | compartment | EC | gene rule | PMID
AOXSr: 8-amino-7-oxononanoate synthase | L-alanine + proton + Pimeloyl-CoA ⇌ 8-Amino-7-oxononanoate + Carbon dioxide + Coenzyme A | cytosol | 2.3.1.47 | - | -
AMAOTr: adenosylmethionine-8-amino-7-oxononanoate transaminase | 8-Amino-7-oxononanoate + S-Adenosyl-L-methionine ⇌ S-Adenosyl-4-methylthio-2-oxobutanoate + 7,8-Diaminononanoate | cytosol | 2.6.1.62 | 868146.3.839.peg | -
DBTS: dethiobiotin synthase | ATP + Carbon dioxide + 7,8-Diaminononanoate → ADP + Dethiobiotin + 3 proton + hydrogenphosphate | cytosol | 6.3.3.3 | 868146.3.2196.peg or 868146.3.843.peg | -
BTS4: Biotin synthase | S-Adenosyl-L-methionine + Dethiobiotin + Sulfur → Biotin + 5-Deoxyadenosine + proton + L-methionine | cytosol | 2.8.1.6 | 868146.3.840.peg | -
BAAH: Biotin-amide amidohydrolase | Biotin amide + Water ⇌ Biotin + Ammonium | cytosol | - | WP_001301638.1 or BC43_RS02910 | -
BSORx: Biotin sulfoxide reductase | d-biotin d-sulfoxide + proton + Nicotinamide adenine dinucleotide - reduced → Biotin + Water + Nicotinamide adenine dinucleotide | cytosol | 1.-.-.- | BC43_RS04580 or WP_001303714.1 | -
BSORy: Biotin sulfoxide reductase | d-biotin d-sulfoxide + proton + Nicotinamide adenine dinucleotide phosphate - reduced → Biotin + Water + Nicotinamide adenine dinucleotide phosphate | cytosol | 1.-.-.- | BC43_RS04580 or WP_001303714.1 | -
BTNCLi: biotin-carboxyl-carrier-protein:carbon-dioxide ligase (ADP-forming) | Holocarboxylase (biotin covalent bound to Lys residue of apoC) + ATP + Bicarbonate → ADP + Carboxybiotin-carboxyl-carrier protein + proton + hydrogenphosphate | cytosol | - | (BC43_RS06195 and unknown gene and BC43_RS06060 and BC43_RS06190) or WP_000815575.1 | -
BTND1: Biotinidase (Biotin) | Biocytin + Water → Biotin + L-lysine | cytosol | 3.5.1.12 | BC43_RS02910 or WP_001301638.1 | -
MALCOAMT: Malonyl-CoA methyltransferase BioC | S-Adenosyl-L-methionine + Malonyl-CoA → S-Adenosyl-L-homocysteine + Malonyl-CoA methyl ester | cytosol | 2.1.1.197 | - | -
MALCOACD: Malonyl-CoA condensation catalyzed by FabH | proton + Malonyl-[acyl-carrier protein] + Malonyl-CoA methyl ester → 3-ketoglutaryl-ACP methyl ester + Carbon dioxide + Coenzyme A | cytosol | - | - | -
3OAACPR1: 3-ketoacyl-ACP-reductase (FabG) | 3-ketoglutaryl-ACP methyl ester + proton + Nicotinamide adenine dinucleotide phosphate - reduced → 3-hydroxyglutaryl-ACP methyl ester + Nicotinamide adenine dinucleotide phosphate | cytosol | - | - | -
3HACPR1: 3-hydroxyacyl-ACP-dehydratase (FabZ) | 3-hydroxyglutaryl-ACP methyl ester → Enoylglutaryl-ACP methyl ester + Water | cytosol | - | - | -
EACPR1: Enoyl-ACP-reductase (FabI) | Enoylglutaryl-ACP methyl ester + proton + Nicotinamide adenine dinucleotide phosphate - reduced → Glutaryl-ACP methyl ester + Nicotinamide adenine dinucleotide phosphate | cytosol | - | - | -
GACPCD: Glutaryl-ACP condensation catalyzed by FabB or FabF | Glutaryl-ACP methyl ester + proton + Malonyl-[acyl-carrier protein] → 3-ketopimeloyl-ACP methyl ester + acyl carrier protein + Carbon dioxide | cytosol | - | - | -
3OAACPR2: 3-ketoacyl-ACP-reductase (FabG) | 3-ketopimeloyl-ACP methyl ester + proton + Nicotinamide adenine dinucleotide phosphate - reduced → 3-hydroxypimeloyl-ACP methyl ester + Nicotinamide adenine dinucleotide phosphate | cytosol | - | - | -
3HACPR2: 3-hydroxyacyl-ACP-dehydratase (FabZ) | 3-hydroxypimeloyl-ACP methyl ester → Enoylpimeloyl-ACP methyl ester + Water | cytosol | - | - | -
EACPR2: Enoyl-ACP-reductase (FabI) | Enoylpimeloyl-ACP methyl ester + proton + Nicotinamide adenine dinucleotide phosphate - reduced → Nicotinamide adenine dinucleotide phosphate + Pimeloyl-ACP methyl ester | cytosol | - | - | -
PMACPME: Cleavage of ester from pimeloyl-ACP methyl ester (BioH) | Water + Pimeloyl-ACP methyl ester → proton + methanol + Pimeloyl-ACP | cytosol | 3.1.1.85 | 868146.3.4320_4.peg | -

Genes: 868146.3.839.peg, WP_001301638.1, BC43_RS02910, BC43_RS04580, WP_001303714.1, BC43_RS06195, BC43_RS06060, BC43_RS06190, WP_000815575.1, 868146.3.840.peg, 868146.3.2196.peg, 868146.3.843.peg, 868146.3.4320_4.peg